Biosynthesis of amino acids - Altererythrobacter sp. N1
KEGG pathway altn01230
Organism: Altererythrobacter sp. N1 (Prokaryotes > Bacteria > Alphaproteobacteria > Altererythrobacter)
The steps and any description are KEGG's general ones. This genome's genes are matched to them by orthology.
Only part of this genome's gene assignments is listed here.
Class: Pathway map

Valine/isoleucine biosynthesis, pyruvate => valine / 2-oxobutanoate => isoleucine (module M00019, complete in this genome)
1. Pyruvate => (S)-2-Acetolactate. (S)-2-Acetolactate + CO2 <=> 2 Pyruvate (R00226, EC 2.2.1.6). Catalysed by acetolactate synthase I/III small subunit: ilvN (LBX01_12460).
2. (S)-2-Acetolactate <=> 3-Hydroxy-3-methyl-2-oxobutanoic acid (R05071, EC 1.1.1.86). Catalysed by ketol-acid reductoisomerase: ilvC (LBX01_12465).
3. 3-Hydroxy-3-methyl-2-oxobutanoic acid => (R)-2,3-Dihydroxy-3-methylbutanoate. (R)-2,3-Dihydroxy-3-methylbutanoate + NADP+ <=> 3-Hydroxy-3-methyl-2-oxobutanoic acid + NADPH + H+ (R04440, EC 1.1.1.86). Catalysed by ketol-acid reductoisomerase: ilvC.
Alternative to steps 2-3: (S)-2-Acetolactate => (R)-2,3-Dihydroxy-3-methylbutanoate. (R)-2,3-Dihydroxy-3-methylbutanoate + NADP+ <=> (S)-2-Acetolactate + NADPH + H+ (R04439, EC 1.1.1.86). Catalysed by ketol-acid reductoisomerase: ilvC.
4. (R)-2,3-Dihydroxy-3-methylbutanoate => 3-Methyl-2-oxobutanoic acid. (R)-2,3-Dihydroxy-3-methylbutanoate <=> 3-Methyl-2-oxobutanoic acid + H2O (R04441, EC 4.2.1.9). Catalysed by dihydroxy-acid dehydratase: ilvD (LBX01_11685).
5. 3-Methyl-2-oxobutanoic acid <=> L-Valine. Reaction R01214.
6. New starting compound: 2-Oxobutanoate => (S)-2-Aceto-2-hydroxybutanoate. Pyruvate + 2-Oxobutanoate <=> (S)-2-Aceto-2-hydroxybutanoate + CO2 (R08648, EC 2.2.1.6). Catalysed by acetolactate synthase I/III small subunit: ilvN.
7. (S)-2-Aceto-2-hydroxybutanoate <=> (R)-3-Hydroxy-3-methyl-2-oxopentanoate (R05069, EC 1.1.1.86). Catalysed by ketol-acid reductoisomerase: ilvC.
8. (R)-3-Hydroxy-3-methyl-2-oxopentanoate => (R)-2,3-Dihydroxy-3-methylpentanoate. (R)-2,3-Dihydroxy-3-methylpentanoate + NADP+ <=> (R)-3-Hydroxy-3-methyl-2-oxopentanoate + NADPH + H+ (R05068, EC 1.1.1.86). Catalysed by ketol-acid reductoisomerase: ilvC.
9. (R)-2,3-Dihydroxy-3-methylpentanoate => (S)-3-Methyl-2-oxopentanoic acid. (R)-2,3-Dihydroxy-3-methylpentanoate <=> (S)-3-Methyl-2-oxopentanoic acid + H2O (R05070, EC 4.2.1.9). Catalysed by dihydroxy-acid dehydratase: ilvD.
10. (S)-3-Methyl-2-oxopentanoic acid <=> L-Isoleucine. Reaction R02199.

Lysine biosynthesis, succinyl-DAP pathway, aspartate => lysine (module M00016, complete in this genome)
1. L-Aspartate => 4-Phospho-L-aspartate. Reaction R00480.
2. 4-Phospho-L-aspartate => L-Aspartate 4-semialdehyde. Reaction R02291.
3. L-Aspartate 4-semialdehyde => (2S,4S)-4-Hydroxy-2,3,4,5-tetrahydrodipicolinate. L-Aspartate 4-semialdehyde + Pyruvate <=> (2S,4S)-4-Hydroxy-2,3,4,5-tetrahydrodipicolinate + H2O (R10147, EC 4.3.3.7). Catalysed by 4-hydroxy-tetrahydrodipicolinate synthase: dapA (LBX01_05475), dapA (LBX01_13370).
4. (2S,4S)-4-Hydroxy-2,3,4,5-tetrahydrodipicolinate => 2,3,4,5-Tetrahydrodipicolinate. 2,3,4,5-Tetrahydrodipicolinate + NAD+ + H2O <=> (2S,4S)-4-Hydroxy-2,3,4,5-tetrahydrodipicolinate + NADH + H+ (R04198, EC 1.17.1.8). Catalysed by 4-hydroxy-tetrahydrodipicolinate reductase: dapB (LBX01_00030). Alternatively: 2,3,4,5-Tetrahydrodipicolinate + NADP+ + H2O <=> (2S,4S)-4-Hydroxy-2,3,4,5-tetrahydrodipicolinate + NADPH + H+ (R04199, EC 1.17.1.8). Catalysed by 4-hydroxy-tetrahydrodipicolinate reductase: dapB.
5. 2,3,4,5-Tetrahydrodipicolinate => N-Succinyl-2-L-amino-6-oxoheptanedioate. Succinyl-CoA + 2,3,4,5-Tetrahydrodipicolinate + H2O <=> CoA + N-Succinyl-2-L-amino-6-oxoheptanedioate (R04365, EC 2.3.1.117). Catalysed by 2,3,4,5-tetrahydropyridine-2,6-dicarboxylate N-succinyltransferase: dapD (LBX01_13745).
6. N-Succinyl-2-L-amino-6-oxoheptanedioate => N-Succinyl-LL-2,6-diaminoheptanedioate. N-Succinyl-LL-2,6-diaminoheptanedioate + 2-Oxoglutarate <=> N-Succinyl-2-L-amino-6-oxoheptanedioate + L-Glutamate (R04475, EC 2.6.1.17). Catalysed by acetylornithine/N-succinyldiaminopimelate aminotransferase: LBX01_02515.
7. N-Succinyl-LL-2,6-diaminoheptanedioate => LL-2,6-Diaminoheptanedioate. N-Succinyl-LL-2,6-diaminoheptanedioate + H2O <=> Succinate + LL-2,6-Diaminoheptanedioate (R02734, EC 3.5.1.18). Catalysed by succinyl-diaminopimelate desuccinylase: dapE (LBX01_00045).
8. LL-2,6-Diaminoheptanedioate <=> meso-2,6-Diaminoheptanedioate (R02735, EC 5.1.1.7). Catalysed by diaminopimelate epimerase: dapF (LBX01_14650).
9. meso-2,6-Diaminoheptanedioate => L-Lysine. meso-2,6-Diaminoheptanedioate <=> L-Lysine + CO2 (R00451, EC 4.1.1.20). Catalysed by diaminopimelate decarboxylase: lysA (LBX01_14455).

Histidine biosynthesis, PRPP => histidine (module M00026, complete in this genome)
1. 5-Phospho-alpha-D-ribose 1-diphosphate => 1-(5-Phospho-D-ribosyl)-ATP. 1-(5-Phospho-D-ribosyl)-ATP + Diphosphate <=> ATP + 5-Phospho-alpha-D-ribose 1-diphosphate (R01071, EC 2.4.2.17). Catalysed by ATP phosphoribosyltransferase: hisG (LBX01_09025).
2. 1-(5-Phospho-D-ribosyl)-ATP => Phosphoribosyl-AMP. 1-(5-Phospho-D-ribosyl)-ATP + H2O <=> Phosphoribosyl-AMP + Diphosphate (R04035, EC 3.6.1.31). Catalysed by phosphoribosyl-ATP pyrophosphohydrolase: LBX01_13655.
3. Phosphoribosyl-AMP => 5-(5-Phospho-D-ribosylaminoformimino)-1-(5-phosphoribosyl)-imidazole-4-carboxamide. Phosphoribosyl-AMP + H2O <=> 5-(5-Phospho-D-ribosylaminoformimino)-1-(5-phosphoribosyl)-imidazole-4-carboxamide (R04037, EC 3.5.4.19). Catalysed by phosphoribosyl-AMP cyclohydrolase: hisI (LBX01_03965), hisI (LBX01_11635).
4. 5-(5-Phospho-D-ribosylaminoformimino)-1-(5-phosphoribosyl)-imidazole-4-carboxamide <=> N-(5'-Phospho-D-1'-ribulosylformimino)-5-amino-1-(5''-phospho-D-ribosyl)-4-imidazolecarboxamide (R04640, EC 5.3.1.16). Catalysed by phosphoribosylformimino-5-aminoimidazole carboxamide ribotide isomerase: hisA (LBX01_13670).
5. N-(5'-Phospho-D-1'-ribulosylformimino)-5-amino-1-(5''-phospho-D-ribosyl)-4-imidazolecarboxamide => D-erythro-1-(Imidazol-4-yl)glycerol 3-phosphate. N-(5'-Phospho-D-1'-ribulosylformimino)-5-amino-1-(5''-phospho-D-ribosyl)-4-imidazolecarboxamide + L-Glutamine <=> D-erythro-1-(Imidazol-4-yl)glycerol 3-phosphate + 1-(5'-Phosphoribosyl)-5-amino-4-imidazolecarboxamide + L-Glutamate (R04558, EC 4.3.2.10). Catalysed by imidazole glycerol-phosphate synthase subunit HisF: hisF (LBX01_13665); imidazole glycerol-phosphate synthase subunit HisH: hisH (LBX01_13675).
6. D-erythro-1-(Imidazol-4-yl)glycerol 3-phosphate => 3-(Imidazol-4-yl)-2-oxopropyl phosphate. D-erythro-1-(Imidazol-4-yl)glycerol 3-phosphate <=> 3-(Imidazol-4-yl)-2-oxopropyl phosphate + H2O (R03457, EC 4.2.1.19). Catalysed by imidazoleglycerol-phosphate dehydratase: hisB (LBX01_13680).
7. 3-(Imidazol-4-yl)-2-oxopropyl phosphate => L-Histidinol phosphate. Reaction R03243.
8. L-Histidinol phosphate => L-Histidinol. L-Histidinol phosphate + H2O <=> L-Histidinol + Orthophosphate (R03013, EC 3.1.3.15). Catalysed by histidinol-phosphatase: hisN (LBX01_06145).
9. L-Histidinol => L-Histidinal. L-Histidinol + NAD+ <=> L-Histidinal + NADH + H+ (R03012, EC 1.1.1.23). Catalysed by histidinol dehydrogenase: hisD (LBX01_09020).
10. L-Histidinal => L-Histidine. L-Histidinal + H2O + NAD+ <=> L-Histidine + NADH + H+ (R01163, EC 1.1.1.23). Catalysed by histidinol dehydrogenase: hisD.

Shikimate pathway, phosphoenolpyruvate + erythrose-4P => chorismate (module M00022, complete in this genome)
1. Phosphoenolpyruvate + D-Erythrose 4-phosphate => 2-Dehydro-3-deoxy-D-arabino-heptonate 7-phosphate. Reaction R01826.
2. 2-Dehydro-3-deoxy-D-arabino-heptonate 7-phosphate => 3-Dehydroquinate. 2-Dehydro-3-deoxy-D-arabino-heptonate 7-phosphate <=> 3-Dehydroquinate + Orthophosphate (R03083, EC 4.2.3.4). Catalysed by 3-dehydroquinate synthase: aroB (LBX01_10740).
3. 3-Dehydroquinate => 3-Dehydroshikimate. 3-Dehydroquinate <=> 3-Dehydroshikimate + H2O (R03084, EC 4.2.1.10). Catalysed by 3-dehydroquinate dehydratase II: aroQ (LBX01_07160).
4. 3-Dehydroshikimate => Shikimate. Shikimate + NADP+ <=> 3-Dehydroshikimate + NADPH + H+ (R02413, EC 1.1.1.25). Catalysed by shikimate dehydrogenase: aroE (LBX01_03420).
5. Shikimate => Shikimate 3-phosphate. Reaction R02412.
6. Shikimate 3-phosphate => 5-O-(1-Carboxyvinyl)-3-phosphoshikimate. Phosphoenolpyruvate + Shikimate 3-phosphate <=> Orthophosphate + 5-O-(1-Carboxyvinyl)-3-phosphoshikimate (R03460, EC 2.5.1.19). Catalysed by 3-phosphoshikimate 1-carboxyvinyltransferase: aroA (LBX01_13095).
7. 5-O-(1-Carboxyvinyl)-3-phosphoshikimate => Chorismate. 5-O-(1-Carboxyvinyl)-3-phosphoshikimate <=> Chorismate + Orthophosphate (R01714, EC 4.2.3.5). Catalysed by chorismate synthase: aroC (LBX01_16625).

Ornithine biosynthesis, glutamate => ornithine (module M00028, complete in this genome)
1. L-Glutamate => N-Acetyl-L-glutamate. Acetyl-CoA + L-Glutamate <=> CoA + N-Acetyl-L-glutamate (R00259, EC 2.3.1.1). Catalysed by glutamate N-acetyltransferase / amino-acid N-acetyltransferase: argJ (LBX01_10850).
2. N-Acetyl-L-glutamate => N-Acetyl-L-glutamate 5-phosphate. ATP + N-Acetyl-L-glutamate <=> ADP + N-Acetyl-L-glutamate 5-phosphate (R02649, EC 2.7.2.8). Catalysed by acetylglutamate kinase: argB (LBX01_07810).
3. N-Acetyl-L-glutamate 5-phosphate => N-Acetyl-L-glutamate 5-semialdehyde. N-Acetyl-L-glutamate 5-semialdehyde + Orthophosphate + NADP+ <=> N-Acetyl-L-glutamate 5-phosphate + NADPH + H+ (R03443, EC 1.2.1.38). Catalysed by N-acetyl-gamma-glutamyl-phosphate reductase: argC (LBX01_09165).
4. N-Acetyl-L-glutamate 5-semialdehyde => N-Acetylornithine. N-Acetylornithine + 2-Oxoglutarate <=> N-Acetyl-L-glutamate 5-semialdehyde + L-Glutamate (R02283, EC 2.6.1.11). Catalysed by acetylornithine/N-succinyldiaminopimelate aminotransferase: LBX01_02515.
5. N-Acetylornithine => L-Ornithine. N-Acetylornithine + L-Glutamate <=> L-Ornithine + N-Acetyl-L-glutamate (R02282, EC 2.3.1.35). Catalysed by glutamate N-acetyltransferase / amino-acid N-acetyltransferase: argJ.

Glycolysis, core module involving three-carbon compounds (module M00002, complete in this genome)
1. Glycerone phosphate <=> D-Glyceraldehyde 3-phosphate. D-Glyceraldehyde 3-phosphate <=> Glycerone phosphate (R01015, EC 5.3.1.1). Catalysed by triosephosphate isomerase (TIM): tpiA (LBX01_12060).
2. D-Glyceraldehyde 3-phosphate <=> 3-Phospho-D-glyceroyl phosphate. D-Glyceraldehyde 3-phosphate + Orthophosphate + NAD+ <=> 3-Phospho-D-glyceroyl phosphate + NADH + H+ (R01061, EC 1.2.1.12). Catalysed by glyceraldehyde 3-phosphate dehydrogenase (phosphorylating): gap (LBX01_12680).
3. 3-Phospho-D-glyceroyl phosphate <=> 3-Phospho-D-glycerate. Reaction R01512.
4. 3-Phospho-D-glycerate <=> 2-Phospho-D-glycerate. 2-Phospho-D-glycerate <=> 3-Phospho-D-glycerate (R01518, EC 5.4.2.11). Catalysed by 2,3-bisphosphoglycerate-dependent phosphoglycerate mutase: gpmA (LBX01_05900).
5. 2-Phospho-D-glycerate <=> Phosphoenolpyruvate. 2-Phospho-D-glycerate <=> Phosphoenolpyruvate + H2O (R00658, EC 4.2.1.11). Catalysed by enolase 1/2/3: eno (LBX01_12290).
6. Phosphoenolpyruvate => Pyruvate. ATP + Pyruvate <=> ADP + Phosphoenolpyruvate (R00200, EC 2.7.1.40). Catalysed by pyruvate kinase: pyk (LBX01_08110).

Tryptophan biosynthesis, chorismate => tryptophan (module M00023, complete in this genome)
1. Chorismate => Anthranilate. Chorismate + Ammonia <=> Anthranilate + Pyruvate + H2O (R00985, EC 4.1.3.27). Catalysed by anthranilate synthase component I: trpE (LBX01_12050); anthranilate synthase component II: LBX01_12035. Alternatively: Chorismate + L-Glutamine <=> Anthranilate + Pyruvate + L-Glutamate (R00986, EC 4.1.3.27). Catalysed by anthranilate synthase component I: trpE; anthranilate synthase component II: LBX01_12035.
2. Anthranilate => N-(5-Phospho-D-ribosyl)anthranilate. Reaction R01073.
3. N-(5-Phospho-D-ribosyl)anthranilate => 1-(2-Carboxyphenylamino)-1-deoxy-D-ribulose 5-phosphate. Reaction R03509.
4. 1-(2-Carboxyphenylamino)-1-deoxy-D-ribulose 5-phosphate => Indoleglycerol phosphate. 1-(2-Carboxyphenylamino)-1-deoxy-D-ribulose 5-phosphate <=> Indoleglycerol phosphate + CO2 + H2O (R03508, EC 4.1.1.48). Catalysed by indole-3-glycerol phosphate synthase: trpC (LBX01_12025).
5. Indoleglycerol phosphate => L-Tryptophan. L-Serine + Indoleglycerol phosphate <=> L-Tryptophan + D-Glyceraldehyde 3-phosphate + H2O (R02722, EC 4.2.1.20). Catalysed by tryptophan synthase alpha chain: trpA (LBX01_13225); tryptophan synthase beta chain: trpB (LBX01_13220).

Pentose phosphate pathway, non-oxidative phase, fructose-6P => ribose-5P (module M00007, complete in this genome)
1. D-Fructose 6-phosphate + D-Glyceraldehyde 3-phosphate <=> D-Erythrose 4-phosphate + D-Xylulose 5-phosphate. Reaction R01067.
2. D-Erythrose 4-phosphate + D-Fructose 6-phosphate <=> Sedoheptulose 7-phosphate + D-Glyceraldehyde 3-phosphate. Sedoheptulose 7-phosphate + D-Glyceraldehyde 3-phosphate <=> D-Erythrose 4-phosphate + D-Fructose 6-phosphate (R08575, EC 2.2.1.2). Catalysed by transaldolase: fsa (LBX01_13465).
3. Sedoheptulose 7-phosphate + D-Glyceraldehyde 3-phosphate <=> D-Ribose 5-phosphate + D-Xylulose 5-phosphate. Reaction R01641.
4. D-Xylulose 5-phosphate <=> D-Ribulose 5-phosphate. D-Ribulose 5-phosphate <=> D-Xylulose 5-phosphate (R01529, EC 5.1.3.1). Catalysed by ribulose-phosphate 3-epimerase: rpe (LBX01_05345).
5. D-Ribulose 5-phosphate <=> D-Ribose 5-phosphate. D-Ribose 5-phosphate <=> D-Ribulose 5-phosphate (R01056, EC 5.3.1.6). Catalysed by ribose 5-phosphate isomerase B: rpiB (LBX01_12360).

Citrate cycle, first carbon oxidation, oxaloacetate => 2-oxoglutarate (module M00010, complete in this genome)
1. Oxaloacetate + Acetyl-CoA => Citrate. Reaction R00351.
2. Citrate => Isocitrate. Citrate <=> cis-Aconitate + H2O (R01325, EC 4.2.1.3). Catalysed by aconitate hydratase A / 2-methylisocitrate dehydratase: acnA (LBX01_16585). Then: Isocitrate <=> cis-Aconitate + H2O (R01900, EC 4.2.1.3). Catalysed by aconitate hydratase A / 2-methylisocitrate dehydratase: acnA. Alternatively: Citrate <=> Isocitrate (R01324, EC 4.2.1.3). Catalysed by aconitate hydratase A / 2-methylisocitrate dehydratase: acnA.
3. Isocitrate => 2-Oxoglutarate. Isocitrate + NADP+ <=> Oxalosuccinate + NADPH + H+ (R01899, EC 1.1.1.42). Catalysed by isocitrate dehydrogenase: LBX01_13310. Then: Oxalosuccinate <=> 2-Oxoglutarate + CO2 (R00268, EC 1.1.1.42). Catalysed by isocitrate dehydrogenase: LBX01_13310. Alternatively: Isocitrate + NADP+ <=> 2-Oxoglutarate + CO2 + NADPH + H+ (R00267, EC 1.1.1.42). Catalysed by isocitrate dehydrogenase: LBX01_13310.

Isoleucine biosynthesis, pyruvate => 2-oxobutanoate (module M00535, partly present)
1. Pyruvate => (R)-2-Methylmalate. Reaction R07399.
2. (R)-2-Methylmalate => 2-Methylmaleate. (R)-2-Methylmalate <=> 2-Methylmaleate + H2O (R03896, EC 4.2.1.35). Catalysed by 3-isopropylmalate/(R)-2-methylmalate dehydratase large subunit: leuC (LBX01_06520); 3-isopropylmalate/(R)-2-methylmalate dehydratase small subunit: leuD (LBX01_06505).
3. 2-Methylmaleate => D-erythro-3-Methylmalate. 2-Methylmaleate + H2O <=> D-erythro-3-Methylmalate (R03898, EC 4.2.1.35). Catalysed by 3-isopropylmalate/(R)-2-methylmalate dehydratase large subunit: leuC; 3-isopropylmalate/(R)-2-methylmalate dehydratase small subunit: leuD.
4. D-erythro-3-Methylmalate => 2-Oxobutanoate. 2-Oxobutanoate + CO2 + NADH + H+ <=> D-erythro-3-Methylmalate + NAD+ (R00994, EC 1.1.1.85). Catalysed by 3-isopropylmalate dehydrogenase: leuB (LBX01_07625).

Serine biosynthesis, glycerate-3P => serine (module M00020, partly present)
1. 3-Phospho-D-glycerate <=> 3-Phosphonooxypyruvate. 3-Phospho-D-glycerate + NAD+ <=> 3-Phosphonooxypyruvate + NADH + H+ (R01513, EC 1.1.1.95). Catalysed by D-3-phosphoglycerate dehydrogenase / 2-oxoglutarate reductase: serA (LBX01_14495).
2. 3-Phosphonooxypyruvate <=> O-Phospho-L-serine. Reaction R04173.
3. O-Phospho-L-serine => L-Serine. O-Phospho-L-serine + H2O <=> L-Serine + Orthophosphate (R00582, EC 3.1.3.3). Catalysed by phosphoserine phosphatase: serB (LBX01_12445).

Arginine biosynthesis, ornithine => arginine (module M00844, partly present)
1. Carbamoyl phosphate + L-Ornithine => L-Citrulline. Carbamoyl phosphate + L-Ornithine <=> Orthophosphate + L-Citrulline (R01398, EC 2.1.3.3). Catalysed by ornithine carbamoyltransferase: argF (LBX01_02510).
2. L-Citrulline + L-Aspartate => N-(L-Arginino)succinate. Reaction R01954.
3. N-(L-Arginino)succinate => L-Arginine + Fumarate. N-(L-Arginino)succinate <=> Fumarate + L-Arginine (R01086, EC 4.3.2.1). Catalysed by argininosuccinate lyase: argH (LBX01_14445).

Further reactions
L-Cystathionine => L-Homocysteine. L-Cystathionine + H2O <=> L-Homocysteine + Ammonia + Pyruvate (R01286, EC 4.4.1.13). Catalysed by cysteine-S-conjugate beta-lyase: metC (LBX01_14575).
L-Homocysteine => L-Methionine. 5-Methyltetrahydrofolate + L-Homocysteine <=> Tetrahydrofolate + L-Methionine (R00946, EC 2.1.1.13). Catalysed by 5-methyltetrahydrofolate--homocysteine methyltransferase: metH (LBX01_08815).
L-Threonine => 2-Oxobutanoate. L-Threonine <=> 2-Oxobutanoate + Ammonia (R00996, EC 4.3.1.19). Catalysed by threonine dehydratase: LBX01_09115.
L-Methionine => S-Adenosyl-L-methionine. Orthophosphate + Diphosphate + S-Adenosyl-L-methionine <=> ATP + L-Methionine + H2O (R00177, EC 2.5.1.6). Catalysed by S-adenosylmethionine synthetase: metK (LBX01_01375).
O-Phospho-L-homoserine => L-Threonine. O-Phospho-L-homoserine + H2O <=> L-Threonine + Orthophosphate (R01466, EC 4.2.3.1). Catalysed by threonine synthase: thrC (LBX01_13850).
L-Glutamate => L-Glutamyl 5-phosphate. ATP + L-Glutamate <=> ADP + L-Glutamyl 5-phosphate (R00239, EC 2.7.2.11). Catalysed by glutamate 5-kinase: proB (LBX01_09365).
Phenylpyruvate => L-Phenylalanine. L-Phenylalanine + 2-Oxoglutarate <=> Phenylpyruvate + L-Glutamate (R00694, EC 2.6.1.57). Catalysed by aromatic-amino-acid transaminase: LBX01_00855.
3-(4-Hydroxyphenyl)pyruvate => L-Tyrosine. L-Tyrosine + 2-Oxoglutarate <=> 3-(4-Hydroxyphenyl)pyruvate + L-Glutamate (R00734, EC 2.6.1.57). Catalysed by aromatic-amino-acid transaminase: LBX01_00855.
Prephenate => L-Arogenate. Oxaloacetate + L-Arogenate <=> L-Aspartate + Prephenate (R01731, EC 2.6.1.57). Catalysed by aromatic-amino-acid transaminase: LBX01_00855.
3-Methyl-2-oxobutanoic acid => alpha-Isopropylmalate. alpha-Isopropylmalate + CoA <=> Acetyl-CoA + 3-Methyl-2-oxobutanoic acid + H2O (R01213, EC 2.3.3.13). Catalysed by 2-isopropylmalate synthase: leuA (LBX01_12475).
alpha-Isopropylmalate => (2R,3S)-3-Isopropylmalate. (2R,3S)-3-Isopropylmalate <=> alpha-Isopropylmalate (R10170, EC 4.2.1.33). Catalysed by 3-isopropylmalate/(R)-2-methylmalate dehydratase large subunit: leuC; 3-isopropylmalate/(R)-2-methylmalate dehydratase small subunit: leuD.
(2R,3S)-3-Isopropylmalate => 4-Methyl-2-oxopentanoate. (2R,3S)-3-Isopropylmalate + NAD+ <=> 4-Methyl-2-oxopentanoate + CO2 + NADH + H+ (R10052, EC 1.1.1.85). Catalysed by 3-isopropylmalate dehydrogenase: leuB.
L-Glutamate => L-Glutamine. ATP + L-Glutamate + Ammonia <=> ADP + Orthophosphate + L-Glutamine (R00253, EC 6.3.1.2). Catalysed by glutamine synthetase: glnA (LBX01_09155).
L-Glutamine => L-Glutamate. 2 L-Glutamate + NADP+ <=> L-Glutamine + 2-Oxoglutarate + NADPH + H+ (R00114, EC 1.4.1.13). Catalysed by glutamate synthase (NADPH) large chain: gltB (LBX01_02760).
L-Threonine <=> Glycine. L-Threonine <=> Glycine + Acetaldehyde (R00751, EC 4.1.2.48). Catalysed by threonine aldolase: LBX01_05930.
Glycine <=> L-Serine. 5,10-Methylenetetrahydrofolate + Glycine + H2O <=> Tetrahydrofolate + L-Serine (R00945, EC 2.1.2.1). Catalysed by glycine hydroxymethyltransferase: LBX01_11375.
L-Serine => Pyruvate. L-Serine <=> Pyruvate + Ammonia (R00220, EC 4.3.1.17, 4.3.1.19). Catalysed by L-serine dehydratase: LBX01_07945; threonine dehydratase: LBX01_09115.
L-Phenylalanine => L-Tyrosine. Tetrahydrobiopterin + L-Phenylalanine + Oxygen <=> Dihydrobiopterin + L-Tyrosine + H2O (R01795, EC 1.14.16.1). Catalysed by phenylalanine-4-hydroxylase: phhA (LBX01_02680).
L-Histidinol => L-Histidine. L-Histidinol + 2 NAD+ + H2O <=> L-Histidine + 2 NADH + 2 H+ (R01158, EC 1.1.1.23). Catalysed by histidinol dehydrogenase: hisD.

Modules complete in this genome
Valine/isoleucine biosynthesis, pyruvate => valine / 2-oxobutanoate => isoleucine (M00019)
Shikimate pathway, phosphoenolpyruvate + erythrose-4P => chorismate (M00022)
Tryptophan biosynthesis, chorismate => tryptophan (M00023)
Phenylalanine biosynthesis, chorismate => phenylpyruvate => phenylalanine (M00024)
Histidine biosynthesis, PRPP => histidine (M00026)
Ornithine biosynthesis, glutamate => ornithine (M00028)
Citrate cycle, first carbon oxidation, oxaloacetate => 2-oxoglutarate (M00010)
Glycolysis, core module involving three-carbon compounds (M00002)
Pentose phosphate pathway, non-oxidative phase, fructose-6P => ribose-5P (M00007)
Proline biosynthesis, glutamate => proline (M00015)
Lysine biosynthesis, succinyl-DAP pathway, aspartate => lysine (M00016)
Isoleucine biosynthesis, threonine => 2-oxobutanoate => isoleucine (M00570)
Leucine biosynthesis, 2-oxoisovalerate => 2-oxoisocaproate (M00432)
